One subsystem of Clostridium_39 (cgj-tang/MAMBO_MCMC_run), a genome-scale metabolic model of Clostridium ljungdahlii: 3 reactions and 6 genes.
The model file names no subsystems; reactions are grouped by the subsystem or pathway that their identifiers have in BiGG, VMH, KEGG or MetaCyc, so a group may be only a fragment of its pathway.

- Sedoheptulose 1,7-bisphosphate ⇌ Glycerone-phosphate + D-Erythrose4-phosphate in the cytosol_0. Sedoheptulose 1,7-bisphosphate D-glyceraldehyde-3-phosphate-lyase (EC 4.1.2.-, 4.1.2.13), encoded by fig|1538.8.peg.258.
- D-fructose-6-phosphate + Glyceraldehyde3-phosphate ⇌ D-Xylulose5-phosphate + D-Erythrose4-phosphate in the cytosol_0. D Fructose 6 phosphate D glyceraldehyde 3 phosphate glycolaldehyde transferase (EC 2.2.1.1), encoded by ((fig|1538.8.peg.284) or (fig|1538.8.peg.2596)) or ((fig|1538.8.peg.2597) or (fig|1538.8.peg.283)).
- H2O + Sedoheptulose 1,7-bisphosphate → Phosphate + Sedoheptulose7-phosphate in the cytosol_0. Sedoheptulose 1,7-bisphosphate 1-phosphohydrolase (EC 3.1.3.11, 3.1.3.37), encoded by fig|1538.8.peg.1150.

Subsystem: Carbon fixation in photosynthetic organisms